1776391.3 (emmamglass/ProbioticsAndWomensHealth): Exchange and demand reactions
Organism: Romboutsia timonensis
50 reactions.

Boundary reactions, extracellular, both ways: Sulfate; PAN; Deoxyadenosine; L-Methionine; L-Glutamate; BIOT; L-Tyrosine; L-Valine; Folate; Citrulline; L-Phenylalanine; L-Proline; Trithionate; Deoxyuridine; Na+; Nitrate; Fe2+; Co2+; Mg; Ca2+; Phosphate; Cl-; Thiamin; L-Histidine; Riboflavin; Mn2+; Nicotinamide; Nitrite; L-Threonine; K+; L-Leucine; L-Tryptophan; Pyridoxol; Thyminose; (S)-(+)-allantoin; H2O; H+; Menaquinol 8; L-Alanine; L-Arginine; L-Asparagine; L-Aspartate; L-Cysteine; L-Glutamine; Glycine; L-Isoleucine; L-Lysine; L-Serine; D-Glucose.
Boundary reactions, cytosol, leaves the system: Biomass.